Aminosugar metabolism in Cutibacterium acnes HL050PA3
Subsystem of AGORA2 Cutibacterium acnes HL050PA3, a genome-scale metabolic model of Cutibacterium acnes HL050PA3, version 2.01. It holds 15 reactions and 23 genes.

reaction | equation | compartment | EC | gene rule | PMID
AHEXASE3: Hexosaminidase | N,N-diacetylchitobiose + H2O <-> 2 N-acetyl-D-glucosamine | cytosol | 3.2.1.52 | HMPREF9600_RS06405 or HMPREF9600_RS06340 or WP_002525730.1 or HMPREF9600_RS05555 | -
CDPGHL: CDPglucose 4,6-hydro-lyase | CDPglucose -> CDP-4-dehydro-6-deoxy-D-glucose + H2O | cytosol | 4.2.1.45 | HMPREF9600_RS06400 or WP_032500051.1 | -
G4E: UDPglucosamine 4-epimerase | UDP-glucosamine <-> UDP-galactosamine | cytosol | - | HMPREF9600_RS10405 | -
UAGDP: UDP-N-Acetylglucosamine Diphosphorylase | N-Acetyl-D-glucosamine 1-phosphate + H+ + UTP -> Diphosphate + UDP-N-acetyl-alpha-D-glucosamine(2-) | cytosol | 2.7.7.23 | 765102.3.1663_5_4.peg or 765102.3.633_5_4.peg | -
UAG2E: UDP-N-acetylglucosamine 2-epimerase | UDP-N-acetyl-alpha-D-glucosamine(2-) <-> UDP-N-acetyl-D-mannosamine | cytosol | 5.1.3.14 | HMPREF9600_RS09975 | -
UACMAMAT: beta-1,4-N-acetylmannosaminyltransferase | UDP-N-acetyl-D-mannosamine + Undecaprenyl diphospho N-acetyl-glucosamine <-> N-Acetyl-beta-D-mannosaminyl-1,4-N-acetyl-D- glucosaminyldiphosphoundecaprenol + H+ + UDP | cytosol | 2.4.1.187 | - | -
UAG2EMA: UDP-N-acetyl-D-glucosamine 2-epimerase (Hydrolysis) | H2O + UDP-N-acetyl-alpha-D-glucosamine(2-) <-> N-acetyl-D-mannosamine + H+ + UDP | cytosol | 3.2.1.183, 5.1.3.14, 5.1.3.7 | HMPREF9600_RS09975 | -
AMANK: N-Acetyl-D-Mannosamine Kinase | N-acetyl-D-mannosamine + ATP -> N-acetyl-D-mannosamine 6-phosphate(2-) + ADP + H+ | cytosol | 2.7.1.60 | HMPREF9600_RS10320 | -
AMANAPEr: N-acetylmannosamine 6-phosphate epimerase | N-acetyl-D-mannosamine 6-phosphate(2-) <-> N-acetyl-D-glucosamine 6-phosphate(2-) | cytosol | 5.1.3.9 | HMPREF9600_RS07150 or WP_002518076.1 or HMPREF9600_RS09300 or WP_002517172.1 | -
AGDC: N-Acetylglucosamine-6-Phosphate Deacetylase | N-acetyl-D-glucosamine 6-phosphate(2-) + H2O -> Acetate + D-Glucosamine 6-phosphate | cytosol | 3.5.1.25 | WP_002516723.1 or HMPREF9600_RS08450 | -
G6PDA: Glucosamine-6-Phosphate Deaminase | D-Glucosamine 6-phosphate + H2O -> D-Fructose 6-phosphate + Ammonium | cytosol | 3.5.99.6 | WP_002524734.1 or HMPREF9600_RS08490 | -
GF6PTA: Glutamine-Fructose-6-Phosphate Transaminase | D-Fructose 6-phosphate + L-glutamine -> D-Glucosamine 6-phosphate + L-glutamate | cytosol | 2.6.1.16 | 765102.3.2312.peg | -
AMAPH: N-Acetyl-D-mannosamine 6-phosphate hydrolase | N-acetyl-D-mannosamine + phosphate <-> N-acetyl-D-mannosamine 6-phosphate(2-) + H2O | cytosol | - | WP_032500099.1 | -
UAG4E: UDP-N-Acetylglucosamine 4-Epimerase | UDP-N-acetyl-alpha-D-glucosamine(2-) <-> UDP-N-acetyl-D-galactosamine(2-) | cytosol | 5.1.3.7 | HMPREF9600_RS10405 | -
UAGCVT_r: UDP-N-acetylglucosamine 1-carboxyvinyltransferase (EC 2.5.1.7) | Phosphoenolpyruvate + UDP-N-acetyl-alpha-D-glucosamine(2-) <-> phosphate + UDP-N-acetyl-3-O-(1-carboxyvinyl)-D-glucosamine | cytosol | 2.5.1.7 | WP_002517919.1 or HMPREF9600_RS01820 | -